One subsystem of creole_kbase (oquinterol/GEMs-Phureja-Creole), a genome-scale metabolic model of an organism or community that the file does not name: 3 reactions.
The model file names no subsystems; reactions are grouped by the subsystem or pathway that their identifiers have in BiGG, VMH, KEGG or MetaCyc, so a group may be only a fragment of its pathway.

- Isopentenyldiphosphate + all-trans-Hexaprenyl diphosphate <-> PPi + H+ + all-trans-Heptaprenyl diphosphate in the d0. trans-hexaprenyltranstransferase (EC 2.5.1.30, 2.5.1.-), no gene assigned.
- Isopentenyldiphosphate + all-trans-Hexaprenyl diphosphate <-> PPi + H+ + all-trans-Heptaprenyl diphosphate in the m0. trans-hexaprenyltranstransferase (EC 2.5.1.30, 2.5.1.-), no gene assigned.
- Isopentenyldiphosphate + all-trans-Hexaprenyl diphosphate <-> PPi + H+ + all-trans-Heptaprenyl diphosphate in the r0. trans-hexaprenyltranstransferase (EC 2.5.1.30, 2.5.1.-), no gene assigned.

Subsystem: Teichoic acid biosynthesis